2014_05_09_dde_model (marichards/methanococcus): Citrate cycle (TCA cycle)
Organism: an organism or community that the file does not name
4 reactions and 6 genes.
The model file names no subsystems; reactions are grouped by the subsystem or pathway that their identifiers have in BiGG, VMH, KEGG or MetaCyc, so a group may be only a fragment of its pathway.

- L-Malate + NAD ⇌ H + Oxaloacetate + NADH in the cytosol. (S)-malate:NAD+ oxidoreductase (EC 1.1.1.299, 1.1.1.37), encoded by mmp0645.
- L-Malate ⇌ Fumarate + H2O in the cytosol. (S)-Malate hydro-lyase (EC 4.2.1.2), encoded by mmp130 or mmp1548.
- CoA + Succinate + ATP ⇌ Phosphate + ADP + Succinyl-CoA in the cytosol. Succinate:CoA ligase (ADP-forming) (EC 6.2.1.5), encoded by mmp01105 and mmp0955.
- ATP + H2CO3 + Pyruvate → H + Phosphate + Oxaloacetate + ADP in the cytosol. Pyruvate:carbon-dioxide ligase (ADP-forming) (EC 6.4.1.1), encoded by mmp0340.